nitrate reduction IV (dissimilatory) in an organism or community that the file does not name
Subsystem of output (mishakula-group/BioEMMA_article), a genome-scale metabolic model of an organism or community that the file does not name. It holds 5 reactions and 3 genes.

reaction | equation | compartment | EC | gene rule | PMID
ferrocytochrome-b:nitrate oxidoreductase | Nitrate + 2 Ferrocytochrome b => H2O + Nitrite + 2 Ferricytochrome b | cytosol | 1.9.6.1 | GJPNBCKF_00925 and GJPNBCKF_00928 | -
ammonia:ferricytochrome-c oxidoreductase | 8 H+ + 6 Cytochrome c2+ + Nitrite => 2 H2O + 6 Cytochrome c3+ + NH3 | cytosol | 1.7.2.2 | GJPNBCKF_01760 | -
Nitrite Reductase | 2 H+ [cytosol] + Nitrite [cytosol] + 3 methymenaquinol 7 [extracellular space] => 2 H2O [cytosol] + NH3 [cytosol] + 3 methylmenaquinone 7 [extracellular space] | several | 1.7.2.2 | GJPNBCKF_01760 | -
Nitrite Reductase | 2 H+ [cytosol] + Nitrite [cytosol] + 3 mql7 [extracellular space] => 2 H2O [cytosol] + NH3 [cytosol] + 3 Menaquinone 7 [extracellular space] | several | 1.7.2.2 | GJPNBCKF_01760 | -
Ferrocytochrome:nitrate oxidoreductase | 2 H+ + Nitrate + 2 Ferrocytochrome => H2O + Nitrite + 2 Ferricytochrome | cytosol | 1.9.6.1 | GJPNBCKF_00925 and GJPNBCKF_00928 | -